SRR9206259.asm1 (Gibbons-Lab/2021_microbiome_course_data): Amino Acid Metabolism
Organism: an organism or community that the file does not name
30 reactions and 20 genes.
The model file names no subsystems; reactions are grouped by the subsystem or pathway that their identifiers have in BiGG, VMH, KEGG or MetaCyc, so a group may be only a fragment of its pathway.

1. 2-Acetolactate methylmutase (2ACLMM)
   (S)-2-Acetolactate => 2-Oxo-3-hydroxyisovalerate  (cytosol)
   Genes: k141_41_34

2. (R)-2,3-Dihydroxy-3-methylbutanoate:NADP+ oxidoreductase (KARA4)
   (R)-2,3-Dihydroxy-3-methylbutanoate + NADP+ <=> 2-Oxo-3-hydroxyisovalerate + H+ + NADPH  (cytosol)
   Genes: k141_41_34

3. 2 methylbutanal dehydrogenase acid forming (2MBALDH)
   2 methylbutyraldehyde + H2O + NAD+ <=> 2 methyl butanoic acid + 2 H+ + NADH  (cytosol)

4. Acetolactate synthase (ACLS_b), EC 2.2.1.6
   (S)-2-Acetolactate + Thiamine diphosphate <=> Hydroxy ethyl Thiamin diphosphate + Pyruvate  (cytosol)
   Genes: k141_41_32

5. O3-Acetyl-L-serine acetate-lyase (adding hydrogen sulfide) (ACSERHS)
   O-Acetyl-L-serine + Reduced thioredoxin + Thiosulfate => Acetate + L-Cysteine + Sulfite + Oxidized thioredoxin + H+  (cytosol)
   Genes: k141_0_90

6. L-alanine dehydrogenase (ALAD_L), EC 1.4.1.1
   L-Alanine + H2O + NAD+ => H+ + NADH + Ammonium + Pyruvate  (cytosol)
   Genes: k141_26_4

7. Aspartate-semialdehyde dehydrogenase (ASAD_1)
   4-Phospho-L-aspartate + NADPH + H+ <=> L-Aspartate 4-semialdehyde + NADP+ + Phosphate  (cytosol)
   Genes: k141_64_421

8. Carboxyspermidine dehydrogenase (CSPMDDH), EC 1.5.1.43
   L-Aspartate 4-semialdehyde + H+ + NADPH + Putrescine => Carboxyspermidine + H2O + NADP+  (cytosol)
   Genes: k141_45_5

9. Carboxynorspermidine decarboxylase (CSPMDDC), EC 4.1.1.96
   Carboxyspermidine + H+ => CO2 + Spermidine  (cytosol)
   Genes: k141_45_3

10. Carbamoyl-phosphate synthase (glutamine-hydrolysing) (CBPS_1)
   2 ATP + L-Glutamine + H2O + Bicarbonate => 2 ADP + Carbamoyl phosphate + L-Glutamate + 2 H+ + Phosphate  (cytosol)
   Genes: k141_0_10 and k141_0_11

11. Chorismate synthase (CHORS_1)
   5-O-(1-Carboxyvinyl)-3-phosphoshikimate => Chorismate + Phosphate  (cytosol)
   Genes: k141_29_17

12. Homocitrate synthase (HCITS)
   Acetyl-CoA + 2-Oxoglutarate + H2O + 2 H+ => CoA + 2 Hydroxybutane 1 2 4 tricarboxylate C7H7O7  (cytosol)
   Genes: k141_41_24

13. Homoserine kinase (HSK_2)
   ATP + L-Homoserine => ADP + O-Phospho-L-homoserine + H+  (cytosol)
   Genes: k141_41_30

14. 3-isopropylmalate dehydrogenase (IPMD_1)
   3-Carboxy-2-hydroxy-4-methylpentanoate + NAD+ => (2S)-2-isopropyl-3-oxosuccinate + H+ + NADH  (cytosol)
   Genes: k141_41_28

15. (2S)-2-isopropyl-3-oxosuccinate decarboxylation (spontaneous) (IPMD2)
   (2S)-2-isopropyl-3-oxosuccinate + H+ => 4-Methyl-2-oxopentanoate + CO2  (cytosol)

16. L-Aspartate 2-oxoglutarate aminotransferase (LASP2OA)
   L-Arogenate + Oxaloacetate <=> L-Aspartate + Prephenate + H+  (cytosol)
   Genes: k141_51_30

17. Argininosuccinate synthase, reversible (ARGSS2)
   L-Aspartate + ATP + L-Citrulline => AMP + N(omega)-(L-Arginino)succinate + Diphosphate + H+  (cytosol)
   Genes: k141_77_45

18. L-Histidinol NAD oxidoreductase (LHISO)
   L-Histidinol + NAD+ => H+ + L-Histidinal + NADH  (cytosol)
   Genes: k141_51_29

19. L-Histidinal NAD oxidoreductase (LHIST)
   H2O + L-Histidinal + NAD+ => 2 H+ + L-Histidine + NADH  (cytosol)
   Genes: k141_51_29

20. Ornithine cyclodeaminase (ORNCD_2)
   Ornithine => Ammonium + L-Proline  (cytosol)
   Genes: k141_77_36

21. Phosphoribosyl-ATP pyrophosphatase (PRATPP_1)
   H2O + 1-(5-Phosphoribosyl)-ATP => Diphosphate + 1-(5-Phosphoribosyl)-AMP + H+  (cytosol)
   Genes: k141_51_35

22. 2 oxobutanoyl coa phosphotransacetylation (PTAILE)
   2-Methylbutanoyl-CoA + Phosphate => 2 methylbutanoyl p + CoA  (cytosol)

23. 2 methylbutanoyl p acyl kinase (ACKILE)
   2 methylbutanoyl p + ADP => 2 methyl butanoic acid + ATP  (cytosol)
   Genes: k141_29_61

24. Isovaleryl coa phosphotransacetylation (PTALEU)
   Isovaleryl-CoA + Phosphate => CoA + Isovaleryl phosphate  (cytosol)

25. Isovaleryl p acyl kinase (ACKLEU)
   ADP + Isovaleryl phosphate => 3 methylbutanoic acid + ATP  (cytosol)
   Genes: k141_29_61

26. Isobutyryl phosphotransacetylase (PTAVAL)
   Isobutyryl-CoA + Phosphate => CoA + Isobutyryl phosphate  (cytosol)

27. Isobutyryl p acyl kinase (ACKVAL)
   ADP + Isobutyryl phosphate => 2 methylpropanoic acid + ATP  (cytosol)
   Genes: k141_29_61

28. 2 methylpropanoic acid transport H symport (2MPAt6)
   2 methylpropanoic acid [cytosol] + H+ [cytosol] <=> 2 methylpropanoic acid [extracellular space] + H+ [extracellular space]

29. Phospho-threonine phosphatase (PTHRP)
   H2O + L-Threonine O-3-phosphate <=> Phosphate + L-Threonine  (cytosol)

30. Shikimate kinase (SHKK_1)
   ATP + Shikimate => ADP + Shikimate 5-phosphate + H+  (cytosol)
   Genes: k141_54_69

Genes: k141_41_34, k141_29_61, k141_41_32, k141_0_90, k141_26_4, k141_77_45, k141_64_421, k141_0_10, k141_0_11, k141_29_17, k141_45_3, k141_45_5, k141_41_24, k141_41_30, k141_41_28, k141_51_30, k141_51_29, k141_77_36, k141_51_35, k141_54_69